Cardiolipin Biosynthesis CL(a-13:0/18:0/a-21:0/i-24:0) (SMP0239666)

Organism: Homo sapiens
Category: Metabolite Pathway / Metabolic

Summary:
Cardiolipin (CL) is an important component of the inner mitochondrial membrane where it constitutes about 20% of the total lipid composition. It is essential for the optimal function of numerous enzymes that are involved in mitochondrial energy metabolism (Wikipedia). Cardiolipin biosynthesis occurs mainly in the mitochondria, but there also exists an alternative synthesis route for CDP-diacylglycerol that takes place in the endoplasmic reticulum. This second route may supplement this pathway. All membrane-localized enzymes are coloured dark green in the image. First, dihydroxyacetone phosphate (or glycerone phosphate) from glycolysis is used by the cytosolic enzyme glycerol-3-phosphate dehydrogenase [NAD(+)] to synthesize sn-glycerol 3-phosphate. Second, the mitochondrial outer membrane enzyme glycerol-3-phosphate acyltransferase esterifies an acyl-group to the sn-1 position of sn-glycerol 3-phosphate to form 1-acyl-sn-glycerol 3-phosphate (lysophosphatidic acid or LPA). Third, the enzyme 1-acyl-sn-glycerol-3-phosphate acyltransferase converts LPA into phosphatidic acid (PA or 1,2-diacyl-sn-glycerol 3-phosphate) by esterifying an acyl-group to the sn-2 position of the glycerol backbone. PA is then transferred to the inner mitochondrial membrane to continue cardiolipin synthesis. Fourth, magnesium-dependent phosphatidate cytidylyltransferase catalyzes the conversion of PA into CDP-diacylglycerol. Fifth, CDP-diacylglycerol--glycerol-3-phosphate 3-phosphatidyltransferase synthesizes phosphatidylglycerophosphate (PGP). Sixth, phosphatidylglycerophosphatase and protein-tyrosine phosphatase dephosphorylates PGP to form phosphatidylglycerol (PG). Last, cardiolipin synthase catalyzes the synthesis of cardiolipin by transferring a phosphatidyl group from a second CDP-diacylglycerol to PG. It requires a divalent metal cation cofactor.

Reactions among these elements:
1. Dihydroxyacetone phosphate + NADH => Glycerol 3-phosphate + NAD; catalyst: Glycerol-3-phosphate dehydrogenase [NAD(+)], cytoplasmic (GPD1)
2. Anteisotridecanoyl-CoA + Glycerol 3-phosphate => Coenzyme A + LysoPA(a-13:0/0:0); catalyst: Glycerol-3-phosphate acyltransferase (GPAM)

Proteins:
Glycerol-3-phosphate dehydrogenase [NAD(+)], cytoplasmic (GPD1, P21695); 1-Acyl-sn-glycerol-3-phosphate acyltransferase epsilon (AGPAT5, Q9NUQ2); Phosphatidate cytidylyltransferase 2 (CDS2, O95674); CDP-diacylglycerol--glycerol-3-phosphate 3-phosphatidyltransferase, mitochondrial (PGS1, Q32NB8); Phosphatidylglycerophosphatase and protein-tyrosine phosphatase 1 (PTPMT1, Q8WUK0); Cardiolipin synthase (CRLS1, Q9UJA2); Glycerol-3-phosphate acyltransferase

Genes in the diagram:
GPAM

Metabolites:
Anteisotridecanoyl-CoA; CDP-DG(a-21:0/i-24:0); Coenzyme A; Cytidine monophosphate; Cytidine triphosphate; Dihydroxyacetone phosphate; Glycerol 3-phosphate; Hydrogen Ion; LysoPA(a-13:0/0:0); NAD; NADH; PG(16:0/16:0); Phosphate; Pyrophosphate; Stearoyl-CoA; Water

References:
PMID 16678169, PMID 21173190, PMID 22409430, PMID 16460752, PMID 24549054, PMID 7772607, PMID 14702039, PMID 17974005